Sulfur cycle - Aquihabitans sp. G128
KEGG pathway aqz01320
Organism: Aquihabitans sp. G128 (Prokaryotes > Bacteria > Actinomycetota > Aquihabitans)
Genes are placed on KEGG's reference pathway by orthology. The organism may not use every step.
Class: Pathway map

Assimilatory sulfate reduction, sulfate => H2S (module M00176, partly present)
1) Sulfate => Adenylyl sulfate. ATP + Sulfate <=> Diphosphate + Adenylyl sulfate (R00529, EC 2.7.7.4). Catalysed by sulfate adenylyltransferase subunit 1: cysN (KSP35_01295).
2) Adenylyl sulfate => 3'-Phosphoadenylyl sulfate. ATP + Adenylyl sulfate <=> ADP + 3'-Phosphoadenylyl sulfate (R00509, EC 2.7.1.25). Catalysed by adenylylsulfate kinase: cysC (KSP35_01300).
3) 3'-Phosphoadenylyl sulfate => Sulfite. Thioredoxin + 3'-Phosphoadenylyl sulfate <=> Thioredoxin disulfide + Sulfite + Adenosine 3',5'-bisphosphate (R02021, EC 1.8.4.8). Catalysed by phosphoadenosine phosphosulfate reductase: KSP35_07825.
4) Sulfite => Hydrogen sulfide. Hydrogen sulfide + 6 Oxidized ferredoxin + 3 H2O <=> Sulfite + 6 Reduced ferredoxin + 6 H+ (R00859, EC 1.8.7.1). Catalysed by sulfite reductase (ferredoxin): KSP35_07820.
